One subsystem of Path2Models BMID000000141231, a genome-scale metabolic model of Bifidobacterium dentium (strain ATCC 27534 / DSM 20436 / JCM 1195 / Bd1): 6 reactions and 11 genes.
The model assigns no subsystems; reactions are grouped by the KEGG pathway of their KEGG reaction, so a group may be only a fragment of its pathway. Arrows are two-way because the pipeline did not curate directions.

1. Succinyl-CoA:L-homoserine O-succinyltransferase, EC 2.3.1.46
   CoA + O-succinyl-L-homoserinate(1-) ⇌ L-homoserine zwitterion + succinyl-CoA(5-)  (intracellular)
   Genes: BDP_1961

2. ATP:adenylylsulfate 3'-phosphotransferase, EC 2.7.1.25
   H(+) + 3'-phosphoadenosine-5'-phosphosulfate + ADP ⇌ adenosine 5'-phosphosulfate + ATP  (intracellular)

3. ATP:sulfate adenylyltransferase, EC 2.7.7.4
   H(+) + ATP + sulfate ⇌ diphosphate(3-) + adenosine 5'-phosphosulfate  (intracellular)
   Genes: MetaCyc_GH09_457_MONOMER or MetaCyc_GH09_726_MONOMER or MetaCyc_GH09_727_MONOMER or MetaCyc_GH09_1051_MONOMER or MetaCyc_GH09_1449_MONOMER

4. O3-acetyl-L-serine:hydrogen-sulfide 2-amino-2-carboxyethyltransferase, EC 2.5.1.47, 2.5.1.49, 2.5.1.65, 4.2.99.8
   acetate + L-cysteine zwitterion ⇌ O-acetyl-L-serine zwitterion + hydrogen sulfide  (intracellular)
   Genes: MetaCyc_GH09_659_MONOMER

5. acetyl-CoA:L-serine O-acetyltransferase, EC 2.3.1.30
   CoA + O-acetyl-L-serine zwitterion ⇌ acetyl-CoA(4-) + L-serine  (intracellular)
   Genes: BDP_1825 or MetaCyc_GH09_665_MONOMER

6. O4-succinyl-L-homoserine:hydrogen sulfide S-(3-amino-3-carboxypropyl)transferase, EC 2.5.1.-, 2.5.1.48, 4.2.99.9
   O-succinyl-L-homoserinate(1-) + hydrogen sulfide ⇌ homocysteine zwitterion + succinate(2-)  (intracellular)
   Genes: BDP_0671 or BDP_0672

Subsystem: Sulfur metabolism